Pathway: Microbial metabolism in diverse environments - Cryptobacterium curtum
KEGG pathway ccu01120
Organism: Cryptobacterium curtum (Prokaryotes > Bacteria > Actinomycetota > Cryptobacterium)
Projected from a reference pathway through KEGG orthologs, so not all of it need apply to this organism.
Class: Pathway map

Pentose phosphate pathway, non-oxidative phase, fructose-6P => ribose-5P (module M00007, complete in this genome):
Step 1: D-Fructose 6-phosphate + D-Glyceraldehyde 3-phosphate <=> D-Erythrose 4-phosphate + D-Xylulose 5-phosphate. Reaction R01067. No gene is listed for this step.
Step 2: D-Erythrose 4-phosphate + D-Fructose 6-phosphate <=> Sedoheptulose 7-phosphate + D-Glyceraldehyde 3-phosphate. Sedoheptulose 7-phosphate + D-Glyceraldehyde 3-phosphate <=> D-Erythrose 4-phosphate + D-Fructose 6-phosphate (R08575, EC 2.2.1.2). Catalysed by transaldolase: Ccur_09310.
Step 3: Sedoheptulose 7-phosphate + D-Glyceraldehyde 3-phosphate <=> D-Ribose 5-phosphate + D-Xylulose 5-phosphate. Reaction R01641. No gene is listed for this step.
Step 4: D-Xylulose 5-phosphate <=> D-Ribulose 5-phosphate. D-Ribulose 5-phosphate <=> D-Xylulose 5-phosphate (R01529, EC 5.1.3.1). Catalysed by ribulose-phosphate 3-epimerase: Ccur_06930.
Step 5: D-Ribulose 5-phosphate <=> D-Ribose 5-phosphate. D-Ribose 5-phosphate <=> D-Ribulose 5-phosphate (R01056, EC 5.3.1.6). Catalysed by ribose 5-phosphate isomerase B: Ccur_12150.

Phosphate acetyltransferase-acetate kinase pathway, acetyl-CoA => acetate (module M00579, complete in this genome):
Step 1: Acetyl-CoA <=> Acetyl phosphate. Acetyl-CoA + Orthophosphate <=> CoA + Acetyl phosphate (R00230, EC 2.3.1.8). Catalysed by phosphate acetyltransferase: Ccur_06290.
Step 2: Acetyl phosphate <=> Acetate. ATP + Acetate <=> ADP + Acetyl phosphate (R00315, EC 2.7.2.1). Catalysed by acetate kinase: Ccur_06280.

Reductive pentose phosphate cycle (Calvin cycle) (module M00165, partly present):
Step 1: CO2 + D-Ribulose 1,5-bisphosphate <=> 3-Phospho-D-glycerate. Reaction R00024. No gene is listed for this step.
Step 2: 3-Phospho-D-glycerate <=> 3-Phospho-D-glyceroyl phosphate. ATP + 3-Phospho-D-glycerate <=> ADP + 3-Phospho-D-glyceroyl phosphate (R01512, EC 2.7.2.3). Catalysed by phosphoglycerate kinase: Ccur_07140.
Step 3: 3-Phospho-D-glyceroyl phosphate <=> D-Glyceraldehyde 3-phosphate. D-Glyceraldehyde 3-phosphate + Orthophosphate + NAD+ <=> 3-Phospho-D-glyceroyl phosphate + NADH + H+ (R01061, EC 1.2.1.12). Catalysed by glyceraldehyde 3-phosphate dehydrogenase (phosphorylating): Ccur_07130.
Step 4: D-Glyceraldehyde 3-phosphate <=> Glycerone phosphate (R01015, EC 5.3.1.1). Catalysed by triosephosphate isomerase (TIM): Ccur_07150.
Step 5: D-Glyceraldehyde 3-phosphate + Glycerone phosphate <=> D-Fructose 1,6-bisphosphate. D-Fructose 1,6-bisphosphate <=> Glycerone phosphate + D-Glyceraldehyde 3-phosphate (R01068, EC 4.1.2.13). Catalysed by fructose-bisphosphate aldolase / 6-deoxy-5-ketofructose 1-phosphate synthase: Ccur_03540.
Step 6: D-Fructose 1,6-bisphosphate <=> D-Fructose 6-phosphate. D-Fructose 1,6-bisphosphate + H2O <=> D-Fructose 6-phosphate + Orthophosphate (R00762, EC 3.1.3.11). Catalysed by fructose-1,6-bisphosphatase II: Ccur_07950.
Step 7: D-Fructose 6-phosphate + D-Glyceraldehyde 3-phosphate <=> D-Erythrose 4-phosphate + D-Xylulose 5-phosphate. Reaction R01067. No gene is listed for this step.
Step 8: D-Erythrose 4-phosphate + Glycerone phosphate <=> Sedoheptulose 1,7-bisphosphate. Reaction R01829. No gene is listed for this step.
Step 9: From the product of step 7: D-Erythrose 4-phosphate + D-Fructose 6-phosphate <=> Sedoheptulose 7-phosphate + D-Glyceraldehyde 3-phosphate. Reaction R08575 (Ccur_09310), as in step 2 of module M00007.
Step 10: From the product of step 8: Sedoheptulose 1,7-bisphosphate <=> Sedoheptulose 7-phosphate. Reaction R01845. No gene is listed for this step.
Step 11: Sedoheptulose 7-phosphate + D-Glyceraldehyde 3-phosphate <=> D-Ribose 5-phosphate + D-Xylulose 5-phosphate. Reaction R01641. No gene is listed for this step.
Step 12: D-Ribose 5-phosphate <=> D-Ribulose 5-phosphate. Reaction R01056 (Ccur_12150), as in step 5 of module M00007.
Step 13: From the product of step 11: D-Xylulose 5-phosphate <=> D-Ribulose 5-phosphate. Reaction R01529 (Ccur_06930), as in step 4 of module M00007.
Step 14: D-Ribulose 5-phosphate <=> D-Ribulose 1,5-bisphosphate. Reaction R01523. No gene is listed for this step.

Pentose phosphate pathway (Pentose phosphate cycle) (module M00004, partly present):
Step 1: beta-D-Glucose 6-phosphate <=> D-Glucono-1,5-lactone 6-phosphate. Reaction R02736 or R10907. No gene is listed for this step.
Step 2: D-Glucono-1,5-lactone 6-phosphate <=> 6-Phospho-D-gluconate. Reaction R02035. No gene is listed for this step.
Step 3: 6-Phospho-D-gluconate <=> D-Ribulose 5-phosphate. Reaction R01528 or R10221. No gene is listed for this step.
Step 4: D-Ribulose 5-phosphate <=> D-Xylulose 5-phosphate. Reaction R01529 (Ccur_06930), as in step 4 of module M00007.
Step 5: From the product of step 3: D-Ribulose 5-phosphate <=> D-Ribose 5-phosphate. Reaction R01056 (Ccur_12150), as in step 5 of module M00007.
Step 6: D-Ribose 5-phosphate + D-Xylulose 5-phosphate <=> Sedoheptulose 7-phosphate + D-Glyceraldehyde 3-phosphate. Reaction R01641. No gene is listed for this step.
Step 7: Sedoheptulose 7-phosphate + D-Glyceraldehyde 3-phosphate <=> D-Erythrose 4-phosphate + D-Fructose 6-phosphate. Reaction R08575 (Ccur_09310), as in step 2 of module M00007.
Step 8: D-Erythrose 4-phosphate + D-Xylulose 5-phosphate <=> D-Fructose 6-phosphate + D-Glyceraldehyde 3-phosphate. Reaction R01067. No gene is listed for this step.
Step 9: D-Fructose 6-phosphate <=> alpha-D-Glucose 6-phosphate. alpha-D-Glucose 6-phosphate <=> D-Fructose 6-phosphate (R13199, EC 5.3.1.9). Catalysed by glucose-6-phosphate isomerase: Ccur_01170.
Step 10: alpha-D-Glucose 6-phosphate <=> beta-D-Glucose 6-phosphate (R02739, EC 5.3.1.9). Catalysed by glucose-6-phosphate isomerase: Ccur_01170.

Further reactions:
  Acetyl-CoA <=> Malonyl-CoA. ATP + Acetyl-CoA + HCO3- <=> ADP + Orthophosphate + Malonyl-CoA (R00742, EC 6.4.1.2). Catalysed by acetyl-CoA carboxylase biotin carboxyl carrier protein: Ccur_01980.
  Succinate <=> Fumarate. Quinone + Succinate <=> Hydroquinone + Fumarate (R02164, EC 1.3.5.1). Catalysed by succinate dehydrogenase iron-sulfur subunit: Ccur_06190.
  Acetyl-CoA <=> Pyruvate. 2 Reduced ferredoxin + Acetyl-CoA + CO2 + 2 H+ <=> 2 Oxidized ferredoxin + Pyruvate + CoA (R01196, EC 1.2.7.1, 1.2.7.11). Catalysed by pyruvate ferredoxin oxidoreductase alpha subunit: Ccur_08370; pyruvate ferredoxin oxidoreductase beta subunit: Ccur_08360; pyruvate ferredoxin oxidoreductase gamma subunit: Ccur_08380; 2-oxoglutarate/2-oxoacid ferredoxin oxidoreductase subunit alpha: Ccur_07900; 2-oxoglutarate/2-oxoacid ferredoxin oxidoreductase subunit beta: Ccur_07890; pyruvate-ferredoxin/flavodoxin oxidoreductase: Ccur_09770.
  Acetyl-CoA <=> Pyruvate. Pyruvate + CoA + Oxidized flavodoxin <=> Acetyl-CoA + CO2 + Reduced flavodoxin (R10866, EC 1.2.8.1). Catalysed by pyruvate-ferredoxin/flavodoxin oxidoreductase: Ccur_09770.
  Pyruvate <=> Phosphoenolpyruvate. ATP + Pyruvate + Orthophosphate <=> AMP + Phosphoenolpyruvate + Diphosphate (R00206, EC 2.7.9.1). Catalysed by pyruvate, orthophosphate dikinase: Ccur_00390.
  Succinyl-CoA <=> 2-Oxoglutarate. 2 Reduced ferredoxin + Succinyl-CoA + CO2 + 2 H+ <=> 2 Oxidized ferredoxin + 2-Oxoglutarate + CoA (R01197, EC 1.2.7.11, 1.2.7.3). Catalysed by 2-oxoglutarate/2-oxoacid ferredoxin oxidoreductase subunit alpha: Ccur_07900; 2-oxoglutarate/2-oxoacid ferredoxin oxidoreductase subunit beta: Ccur_07890; 2-oxoglutarate ferredoxin oxidoreductase subunit delta: Ccur_07910; 2-oxoglutarate ferredoxin oxidoreductase subunit gamma: Ccur_07880.
  Isocitrate <=> cis-Aconitate. Isocitrate <=> cis-Aconitate + H2O (R01900, EC 4.2.1.3). Catalysed by aconitate hydratase A / 2-methylisocitrate dehydratase: Ccur_02390.
  cis-Aconitate <=> Citrate. Citrate <=> cis-Aconitate + H2O (R01325, EC 4.2.1.3). Catalysed by aconitate hydratase A / 2-methylisocitrate dehydratase: Ccur_02390.
  Oxaloacetate + Acetyl-CoA <=> Citrate. Citrate + CoA <=> Acetyl-CoA + H2O + Oxaloacetate (R00351, EC 2.3.3.5). Catalysed by 2-methylcitrate synthase: Ccur_12790.
  2-Oxoglutarate <=> L-Glutamate. L-Glutamate + NADP+ + H2O <=> 2-Oxoglutarate + Ammonia + NADPH + H+ (R00248, EC 1.4.1.4). Catalysed by glutamate dehydrogenase (NADP+): Ccur_07080.
  Glycine <=> L-Serine. 5,10-Methylenetetrahydrofolate + Glycine + H2O <=> Tetrahydrofolate + L-Serine (R00945, EC 2.1.2.1). Catalysed by glycine hydroxymethyltransferase: Ccur_12140.
  2-Phospho-D-glycerate <=> Phosphoenolpyruvate. 2-Phospho-D-glycerate <=> Phosphoenolpyruvate + H2O (R00658, EC 4.2.1.11). Catalysed by enolase 1/2/3: Ccur_10480.
  Phenylacetic acid <=> Phenylacetyl-CoA. ATP + Phenylacetic acid + CoA <=> AMP + Diphosphate + Phenylacetyl-CoA (R02539, EC 6.2.1.30). Catalysed by phenylacetate-CoA ligase: Ccur_02550, Ccur_08400.
  (3S)-3-Hydroxyadipyl-CoA <=> 3-Oxoadipyl-CoA. (3S)-3-Hydroxyadipyl-CoA + NAD+ <=> 3-Oxoadipyl-CoA + NADH + H+ (R06941, EC 1.1.1.157). Catalysed by 3-hydroxybutyryl-CoA dehydrogenase: Ccur_03690.
  Acetate <=> Acetyl-CoA. ATP + Acetate + CoA <=> AMP + Diphosphate + Acetyl-CoA (R00235, EC 6.2.1.1). Catalysed by acetyl-CoA synthetase: Ccur_07940.
  CO2 <=> Formate. CO2 + Hydrogen <=> Formate (R12754, EC 1.17.98.5). Catalysed by formate dehydrogenase (hydrogenase) / hydrogen-dependent carbon dioxide reductase: Ccur_00920.
  Formate + Tetrahydrofolate <=> 10-Formyltetrahydrofolate. Tetrahydrofolate + Formate + ATP <=> ADP + Orthophosphate + 10-Formyltetrahydrofolate (R00943, EC 6.3.4.3). Catalysed by formate--tetrahydrofolate ligase: Ccur_02250.
  10-Formyltetrahydrofolate <=> 5,10-Methenyltetrahydrofolate. 5,10-Methenyltetrahydrofolate + H2O <=> 10-Formyltetrahydrofolate + H+ (R01655, EC 3.5.4.9). Catalysed by methylenetetrahydrofolate dehydrogenase (NADP+) / methenyltetrahydrofolate cyclohydrolase: Ccur_00190.
  5,10-Methenyltetrahydrofolate <=> 5,10-Methylenetetrahydrofolate. 5,10-Methylenetetrahydrofolate + NADP+ <=> 5,10-Methenyltetrahydrofolate + NADPH (R01220, EC 1.5.1.5). Catalysed by methylenetetrahydrofolate dehydrogenase (NADP+) / methenyltetrahydrofolate cyclohydrolase: Ccur_00190.
  L-Aspartate <=> 4-Phospho-L-aspartate. ATP + L-Aspartate <=> ADP + 4-Phospho-L-aspartate (R00480, EC 2.7.2.4). Catalysed by aspartate kinase: Ccur_04060.
  4-Phospho-L-aspartate <=> L-Aspartate 4-semialdehyde. L-Aspartate 4-semialdehyde + Orthophosphate + NADP+ <=> 4-Phospho-L-aspartate + NADPH + H+ (R02291, EC 1.2.1.11). Catalysed by aspartate-semialdehyde dehydrogenase: Ccur_04100.
  Nitrite <=> Ammonia. Ammonia + 2 H2O + 6 Ferricytochrome c <=> Nitrite + 6 Ferrocytochrome c + 6 H+ (R05712, EC 1.7.2.2). Catalysed by nitrite reductase (cytochrome c-552): Ccur_13420.
  (Z)-But-2-ene-1,2,3-tricarboxylate <=> (2S,3R)-3-Hydroxybutane-1,2,3-tricarboxylate. (2S,3R)-3-Hydroxybutane-1,2,3-tricarboxylate <=> (Z)-But-2-ene-1,2,3-tricarboxylate + H2O (R04425, EC 4.2.1.99). Catalysed by aconitate hydratase A / 2-methylisocitrate dehydratase: Ccur_02390.
  Acetaldehyde <=> Acetate. Acetaldehyde + NAD+ + H2O <=> Acetate + NADH + H+ (R00710, EC 1.2.1.3). Catalysed by aldehyde dehydrogenase (NAD+): Ccur_13620.
  (S)-3-Hydroxybutanoyl-CoA <=> Acetoacetyl-CoA. (S)-3-Hydroxybutanoyl-CoA + NADP+ <=> Acetoacetyl-CoA + NADPH + H+ (R01976, EC 1.1.1.157). Catalysed by 3-hydroxybutyryl-CoA dehydrogenase: Ccur_03690.
  L-Glutamate <=> L-Glutamyl-tRNA(Glu). tRNA(Glu) + L-Glutamate + ATP <=> L-Glutamyl-tRNA(Glu) + Diphosphate + AMP (R05578, EC 6.1.1.17). Catalysed by glutamyl-tRNA synthetase: Ccur_08460.
  L-Glutamyl-tRNA(Glu) <=> (S)-4-Amino-5-oxopentanoate. L-Glutamyl-tRNA(Glu) + NADPH + H+ <=> (S)-4-Amino-5-oxopentanoate + tRNA(Glu) + NADP+ (R04109, EC 1.2.1.70). Catalysed by glutamyl-tRNA reductase: Ccur_12380.
  (S)-4-Amino-5-oxopentanoate <=> 5-Aminolevulinate. 5-Aminolevulinate <=> (S)-4-Amino-5-oxopentanoate (R02272, EC 5.4.3.8). Catalysed by glutamate-1-semialdehyde 2,1-aminomutase: Ccur_12310.
  5-Aminolevulinate <=> Porphobilinogen. 2 5-Aminolevulinate <=> Porphobilinogen + 2 H2O (R00036, EC 4.2.1.24). Catalysed by porphobilinogen synthase: Ccur_12340.
  Porphobilinogen <=> Hydroxymethylbilane. 4 Porphobilinogen + H2O <=> Hydroxymethylbilane + 4 Ammonia (R00084, EC 2.5.1.61). Catalysed by hydroxymethylbilane synthase: Ccur_12370.
  Hydroxymethylbilane <=> Uroporphyrinogen III. Hydroxymethylbilane <=> Uroporphyrinogen III + H2O (R03165, EC 4.2.1.75). Catalysed by uroporphyrinogen III methyltransferase / synthase: Ccur_12360.
  Uroporphyrinogen III <=> Precorrin 2. 2 S-Adenosyl-L-methionine + Uroporphyrinogen III <=> 2 S-Adenosyl-L-homocysteine + Precorrin 2 (R03194, EC 2.1.1.107). Catalysed by uroporphyrinogen III methyltransferase / synthase: Ccur_12360.
  Isocitrate <=> 2-Oxoglutarate. Isocitrate + NAD+ <=> 2-Oxoglutarate + CO2 + NADH + H+ (R00709, EC 1.1.1.41). Catalysed by isocitrate dehydrogenase (NAD+): Ccur_02380.
  3-Phospho-D-glycerate <=> 3-Phosphonooxypyruvate. 3-Phospho-D-glycerate + NAD+ <=> 3-Phosphonooxypyruvate + NADH + H+ (R01513, EC 1.1.1.95). Catalysed by D-3-phosphoglycerate dehydrogenase / 2-oxoglutarate reductase: Ccur_03390.
  D-Ribose 5-phosphate <=> 5-Phospho-alpha-D-ribose 1-diphosphate. ATP + D-Ribose 5-phosphate <=> AMP + 5-Phospho-alpha-D-ribose 1-diphosphate (R01049, EC 2.7.6.1). Catalysed by ribose-phosphate pyrophosphokinase: Ccur_03970.
  L-Serine <=> O-Acetyl-L-serine. L-Serine + Acetyl-CoA <=> O-Acetyl-L-serine + CoA (R00586, EC 2.3.1.30). Catalysed by serine O-acetyltransferase: Ccur_10990.
  Hydrogen sulfide + O-Acetyl-L-serine <=> Acetate + L-Cysteine. O-Acetyl-L-serine + Hydrogen sulfide <=> L-Cysteine + Acetate (R00897, EC 2.5.1.47). Catalysed by cysteine synthase: Ccur_02140, Ccur_05340.
  L-Serine <=> 5,10-Methylenetetrahydromethanopterin. L-Serine + 5,6,7,8-Tetrahydromethanopterin <=> 5,10-Methylenetetrahydromethanopterin + Glycine + H2O (R09099, EC 2.1.2.1). Catalysed by glycine hydroxymethyltransferase: Ccur_12140.
  2-Phospho-D-glycerate <=> 3-Phospho-D-glycerate (R01518, EC 5.4.2.12). Catalysed by 2,3-bisphosphoglycerate-independent phosphoglycerate mutase: Ccur_07160.
  alpha-D-Glucose 6-phosphate <=> beta-D-Fructose 6-phosphate (R02740, EC 5.3.1.9). Catalysed by glucose-6-phosphate isomerase: Ccur_01170.
  Formate <=> CO2. Formate + NAD+ <=> H+ + CO2 + NADH (R00519, EC 1.17.1.9). Catalysed by formate dehydrogenase major subunit: Ccur_11280; formate dehydrogenase iron-sulfur subunit: Ccur_11270; formate dehydrogenase subunit gamma: Ccur_11260.
  L-Aspartate 4-semialdehyde <=> (2S,4S)-4-Hydroxy-2,3,4,5-tetrahydrodipicolinate. L-Aspartate 4-semialdehyde + Pyruvate <=> (2S,4S)-4-Hydroxy-2,3,4,5-tetrahydrodipicolinate + H2O (R10147, EC 4.3.3.7). Catalysed by 4-hydroxy-tetrahydrodipicolinate synthase: Ccur_06720, Ccur_07550.
  Ammonia <=> L-Glutamine. ATP + L-Glutamate + Ammonia <=> ADP + Orthophosphate + L-Glutamine (R00253, EC 6.3.1.2). Catalysed by glutamine synthetase: Ccur_01740, Ccur_08250.
  Dimethyl sulfide <=> Dimethyl sulfoxide. Dimethyl sulfide + Menaquinone + H2O <=> Dimethyl sulfoxide + Menaquinol (R09501, EC 1.8.5.3). Catalysed by dimethyl sulfoxide reductase iron-sulfur subunit: Ccur_13680; dimethyl sulfoxide reductase membrane subunit: Ccur_13670; anaerobic dimethyl sulfoxide reductase subunit A: Ccur_13690; anaerobic dimethyl sulfoxide reductase subunit B: Ccur_00500.
  3'-Phosphoadenylyl sulfate <=> Adenylyl sulfate. 3'-Phosphoadenylyl sulfate + H2O <=> Adenylyl sulfate + Orthophosphate (R00508, EC 3.1.3.7). Catalysed by bifunctional oligoribonuclease and PAP phosphatase NrnA: Ccur_08020.
  Thiosulfate <=> Hydrogen sulfide. Thiosulfate + Menaquinol <=> Sulfite + Hydrogen sulfide + Menaquinone (R10149, EC 1.8.5.5). Catalysed by thiosulfate reductase / polysulfide reductase chain A: Ccur_02090.
  Carbamoyl phosphate <=> Ammonia + CO2. ATP + Ammonia + HCO3- <=> ADP + Carbamoyl phosphate + H2O (R00150, EC 2.7.2.2). Catalysed by carbamate kinase: Ccur_06560.
  D-Glucose 1-phosphate <=> UDP-glucose. UTP + D-Glucose 1-phosphate <=> Diphosphate + UDP-glucose (R00289, EC 2.7.7.9). Catalysed by UTP--glucose-1-phosphate uridylyltransferase: Ccur_05040.
  D-Fructose 1-phosphate <=> Glycerone phosphate. D-Fructose 1-phosphate <=> Glycerone phosphate + D-Glyceraldehyde (R02568, EC 4.1.2.13). Catalysed by fructose-bisphosphate aldolase / 6-deoxy-5-ketofructose 1-phosphate synthase: Ccur_03540.
  beta-D-Glucose <=> beta-D-Glucose 6-phosphate. ATP + beta-D-Glucose <=> ADP + beta-D-Glucose 6-phosphate (R01600, EC 2.7.1.2). Catalysed by glucokinase: Ccur_06730.
  alpha-D-Glucose <=> alpha-D-Glucose 6-phosphate. ATP + alpha-D-Glucose <=> ADP + alpha-D-Glucose 6-phosphate (R01786, EC 2.7.1.2). Catalysed by glucokinase: Ccur_06730.
  D-Glucose 1-phosphate <=> alpha-D-Glucose 6-phosphate (R00959, EC 5.4.2.2). Catalysed by phosphoglucomutase: Ccur_07360.
  O-Phospho-L-homoserine <=> L-Threonine. O-Phospho-L-homoserine + H2O <=> L-Threonine + Orthophosphate (R01466, EC 4.2.3.1). Catalysed by threonine synthase: Ccur_13040.
  L-Homoserine <=> L-Aspartate 4-semialdehyde. L-Homoserine + NAD+ <=> L-Aspartate 4-semialdehyde + NADH + H+ (R01773, EC 1.1.1.3). Catalysed by homoserine dehydrogenase: Ccur_01680.
  L-Homoserine <=> L-Aspartate 4-semialdehyde. L-Homoserine + NADP+ <=> L-Aspartate 4-semialdehyde + NADPH + H+ (R01775, EC 1.1.1.3). Catalysed by homoserine dehydrogenase: Ccur_01680.
  meso-2,6-Diaminoheptanedioate <=> L-Lysine. meso-2,6-Diaminoheptanedioate <=> L-Lysine + CO2 (R00451, EC 4.1.1.20). Catalysed by diaminopimelate decarboxylase: Ccur_01670.
  D-Allose 6-phosphate <=> D-Allulose 6-phosphate (R09030, EC 5.3.1.6). Catalysed by ribose 5-phosphate isomerase B: Ccur_12150.
  2,3,4,5-Tetrahydrodipicolinate <=> (2S,4S)-4-Hydroxy-2,3,4,5-tetrahydrodipicolinate. 2,3,4,5-Tetrahydrodipicolinate + NAD+ + H2O <=> (2S,4S)-4-Hydroxy-2,3,4,5-tetrahydrodipicolinate + NADH + H+ (R04198, EC 1.17.1.8). Catalysed by 4-hydroxy-tetrahydrodipicolinate reductase: Ccur_07590.
  2,3,4,5-Tetrahydrodipicolinate <=> (2S,4S)-4-Hydroxy-2,3,4,5-tetrahydrodipicolinate. 2,3,4,5-Tetrahydrodipicolinate + NADP+ + H2O <=> (2S,4S)-4-Hydroxy-2,3,4,5-tetrahydrodipicolinate + NADPH + H+ (R04199, EC 1.17.1.8). Catalysed by 4-hydroxy-tetrahydrodipicolinate reductase: Ccur_07590.
  Chloroacetaldehyde <=> Chloroacetic acid. Chloroacetaldehyde + NAD+ + H2O <=> Chloroacetic acid + NADH + H+ (R05286, EC 1.2.1.3). Catalysed by aldehyde dehydrogenase (NAD+): Ccur_13620.
  trans-3-Chloroallyl aldehyde <=> trans-3-Chloroacrylic acid. trans-3-Chloroallyl aldehyde + H2O <=> trans-3-Chloroacrylic acid + 2 H+ (R05237, EC 1.2.1.3). Catalysed by aldehyde dehydrogenase (NAD+): Ccur_13620.
  cis-3-Chloroallyl aldehyde <=> cis-3-Chloroacrylic acid. cis-3-Chloroallyl aldehyde + H2O <=> cis-3-Chloroacrylic acid + 2 H+ (R05238, EC 1.2.1.3). Catalysed by aldehyde dehydrogenase (NAD+): Ccur_13620.
  2,4-Diamino-6-nitrotoluene <=> 2,4-Diamino-6-hydroxylaminotoluene (R08034, EC 1.12.99.6, 1.2.7.1). Catalysed by pyruvate ferredoxin oxidoreductase alpha subunit: Ccur_08370; pyruvate ferredoxin oxidoreductase beta subunit: Ccur_08360; pyruvate ferredoxin oxidoreductase gamma subunit: Ccur_08380; hydrogenase small subunit: Ccur_08550.

Modules complete in this genome:
  Pentose phosphate pathway, non-oxidative phase, fructose-6P => ribose-5P (M00007)
  Phosphate acetyltransferase-acetate kinase pathway, acetyl-CoA => acetate (M00579)
